One subsystem of halo_metacyc_kegg (Halo-GEM), a genome-scale metabolic model of an organism that the file does not name: 10 reactions and 13 genes.

1. phosphoglycerate enolase;phosphopyruvate hydratase, EC 4.2.1.11
   2-phospho-D-glycerate <=> phosphoenolpyruvate + H2O  (system)
   Genes: TD01GL000733

2. phosphoenolpyruvate synthetase;pyruvate, water dikinase, EC 2.7.9.2
   ATP + pyruvate + H2O <=> AMP + phosphoenolpyruvate + 2 H+ + phosphate  (system)
   Genes: TD01GL001683

3. pyruvate kinase, EC 2.7.1.40
   ADP + phosphoenolpyruvate + H+ => ATP + pyruvate  (system)
   Genes: TD01GL001411 or TD01GL003014

4. 2,3-bisphosphoglycerate-independent phosphoglycerate mutase;2,3-bisphosphoglycerate-dependent phosphoglycerate mutase;cofactor-independent phosphoglycerate mutase, EC 5.4.2.12
   2-phospho-D-glycerate <=> 3-phospho-D-glycerate  (system)
   Genes: TD01GL000030

5. phosphoglycerate kinase;3-phosphoglycerate kinase, EC 2.7.2.3
   ATP + 3-phospho-D-glycerate <=> ADP + 3-phospho-D-glyceroyl phosphate  (system)
   Genes: TD01GL000049

6. glyceraldehyde-3-phosphate dehydrogenase;NAD-dependent glyceraldehyde-3-phosphate dehydrogenase;glyceraldehyde 3-phosphate dehydrogenase;NAD+-dependent glyceraldehyde-3-phosphate dehydrogenase, EC 1.2.1.12
   D-glyceraldehyde 3-phosphate + NAD+ + phosphate <=> 3-phospho-D-glyceroyl phosphate + NADH + H+  (system)
   Genes: TD01GL001290 or TD01GL001582

7. glucose-6-phosphate isomerase;phosphoglucose isomerase;phosphohexose isomerase;glucose 6-phosphate isomerase;Glucose-6-phosphate isomerase, EC 5.3.1.9
   D-glucose-6-phosphate <=> beta-D-fructofuranose 6-phosphate  (system)
   Genes: TD01GL001404 or TD01GL002404

8. 6-phosphofructose kinase;6-phosphofructokinase, EC 2.7.1.11
   ATP + beta-D-fructofuranose 6-phosphate => ADP + beta-D-fructose 1,6-bisphosphate + H+  (system)
   Genes: TD01GL002038

9. fructose-1,6-bisphosphate aldolase;D-fructose-1,6-bisphosphate D-glyceraldehyde-3-phosphate-lyase (glycerone-phosphate-forming);fructose bisphosphate aldolase;fructose-bisphosphate aldolase;D-fructose 1,6-bisphosphate aldolase, EC 4.1.2.13
   beta-D-fructose 1,6-bisphosphate <=> glycerone phosphate + D-glyceraldehyde 3-phosphate  (system)
   Genes: TD01GL000048

10. triosephosphate isomerase;D-glyceraldehyde-3-phosphate aldose-ketose-isomerase;triose phosphate isomerase;triose-phosphate isomerase, EC 5.3.1.1
   D-glyceraldehyde 3-phosphate <=> glycerone phosphate  (system)
   Genes: TD01GL000357

Genes: TD01GL001290, TD01GL001582, TD01GL000049, TD01GL000733, TD01GL000357, TD01GL001683, TD01GL000030, TD01GL001404, TD01GL002404, TD01GL001411, TD01GL003014, TD01GL002038, TD01GL000048

Subsystem: glycolysis I (from glucose 6-phosphate)